Pathway: Protein export - Brevibacillus sp. WF146
KEGG pathway brew03060
Organism: Brevibacillus sp. WF146 (Prokaryotes > Bacteria > Bacilli > Brevibacillus)
Derived from the reference map by orthology, which does not show that the pathway is active here.
Only part of this genome's gene assignments is listed here.
Class: Genetic Information Processing > Folding, sorting and degradation

Genes
  ffs (A6764_01180): signal recognition particle 4.5S RNA [K01983]
  secG (A6764_03755): preprotein translocase subunit SecG [K03075]
